EMBL GEMs Actinomyces johnsonii F0542: Glycolysis / Gluconeogenesis
Organism: Actinomyces johnsonii F0542
21 reactions and 24 genes.
The model file names no subsystems; reactions are grouped by the subsystem or pathway that their identifiers have in BiGG, VMH, KEGG or MetaCyc, so a group may be only a fragment of its pathway.

1. Enolase (ENO), EC 4.2.1.11
   D-Glycerate 2-phosphate <=> H2O + Phosphoenolpyruvate  (cytosol)
   Genes: WP_021609256.1

2. Pyruvate kinase (PYK), EC 2.7.1.40
   ADP + H+ + Phosphoenolpyruvate => ATP + Pyruvate  (cytosol)
   Genes: WP_009232875.1

3. L-lactate dehydrogenase (LDH_L), EC 1.1.1.27
   L-Lactate + Nicotinamide adenine dinucleotide <=> H+ + Nicotinamide adenine dinucleotide - reduced + Pyruvate  (cytosol)
   Genes: WP_009233640.1

4. Phosphoenolpyruvate synthase (PPS), EC 2.7.9.2
   ATP + H2O + Pyruvate => AMP + 2 H+ + Phosphoenolpyruvate + Phosphate  (cytosol)
   Genes: WP_081697306.1

5. Hexokinase (D-glucose:ATP) (HEX1), EC 2.7.1.2
   ATP + D-Glucose => ADP + D-Glucose 6-phosphate + H+  (cytosol)
   Genes: WP_021607150.1 or WP_021608715.1 or WP_021608870.1

6. Glucose-6-phosphate isomerase (PGI), EC 5.3.1.9
   D-Glucose 6-phosphate <=> D-Fructose 6-phosphate  (cytosol)
   Genes: WP_021608935.1

7. Fructose 6-phosphate aldolase (F6PA), EC 4.1.2
   D-Fructose 6-phosphate <=> Dihydroxyacetone + Glyceraldehyde 3-phosphate  (cytosol)

8. Fructose-bisphosphate aldolase (FBA), EC 4.1.2.13
   D-Fructose 1,6-bisphosphate <=> Dihydroxyacetone phosphate + Glyceraldehyde 3-phosphate  (cytosol)
   Genes: WP_009234388.1

9. Triose-phosphate isomerase (TPI), EC 5.3.1.1
   Dihydroxyacetone phosphate <=> Glyceraldehyde 3-phosphate  (cytosol)
   Genes: WP_009232909.1 or WP_034472997.1

10. Glyceraldehyde-3-phosphate dehydrogenase (GAPD), EC 1.2.1.59
   Glyceraldehyde 3-phosphate + Nicotinamide adenine dinucleotide + Phosphate <=> 3-Phospho-D-glyceroyl phosphate + H+ + Nicotinamide adenine dinucleotide - reduced  (cytosol)
   Genes: WP_009232907.1

11. Phosphoglycerate kinase (PGK), EC 2.7.2.3
   3-Phospho-D-glycerate + ATP <=> 3-Phospho-D-glyceroyl phosphate + ADP  (cytosol)
   Genes: WP_034472997.1

12. Phosphofructokinase (PFK), EC 2.7.1.11
   ATP + D-Fructose 6-phosphate => ADP + D-Fructose 1,6-bisphosphate + H+  (cytosol)
   Genes: WP_021607435.1 or WP_021608690.1 or WP_034474046.1

13. Fructose-bisphosphatase (FBP), EC 3.1.3.11
   D-Fructose 1,6-bisphosphate + H2O => D-Fructose 6-phosphate + Phosphate  (cytosol)
   Genes: WP_034473895.1

14. PEPCK re (PEPCK_re), EC 4.1.1.32
   GTP + Oxaloacetate => CO2 + GDP + Phosphoenolpyruvate  (cytosol)
   Genes: WP_009234377.1

15. Phosphoglycerate mutase (PGM), EC 5.4.2.12
   D-Glycerate 2-phosphate <=> 3-Phospho-D-glycerate  (cytosol)
   Genes: WP_009233581.1 or WP_009234446.1

16. 1,4-alpha-glucan branching enzyme (glycogen -> bglycogen) (GLBRAN2), EC 2.4.1.18
   Glycogen => Branching glycogen  (cytosol)
   Genes: WP_021610244.1

17. Glycogen phosphorylase (GLCP2), EC 2.4.1.1
   Branching glycogen + Phosphate => D-Glucose 1-phosphate  (cytosol)
   Genes: WP_034474278.1

18. Glucose-1-phosphate adenylyltransferase (GLGC), EC 2.7.7.27
   ATP + D-Glucose 1-phosphate + H+ => ADPglucose + Diphosphate  (cytosol)
   Genes: WP_009233890.1 or WP_021610340.1

19. Glycogen synthase (ADPGlc) (GLCS1), EC 2.4.1.21
   ADPglucose => ADP + Glycogen + H+  (cytosol)

20. Glycogen phosphorylase (GLCP)
   Glycogen + Phosphate => D-Glucose 1-phosphate  (cytosol)
   Genes: WP_021610244.1 or WP_034474278.1

21. Glycogen debranching enzyme (bglycogen -> glycogen) (GLDBRAN2), EC 2.4.1.18
   Branching glycogen => Glycogen  (cytosol)
   Genes: WP_081697296.1

Genes: WP_021609256.1, WP_009234388.1, WP_034473895.1, WP_009232907.1, WP_021610244.1, WP_034474278.1, WP_081697296.1, WP_009233890.1, WP_021610340.1, WP_021607150.1, WP_021608715.1, WP_021608870.1, WP_009233640.1, WP_009234377.1, WP_021607435.1, WP_021608690.1, WP_034474046.1, WP_021608935.1, WP_034472997.1, WP_009233581.1, WP_009234446.1, WP_081697306.1, WP_009232875.1, WP_009232909.1